Gut microbiome atlas model msp_0450: Glycolysis / Gluconeogenesis
Organism: Clostridiales bacterium UBA4224 (metagenomic species pangenome msp_0450)
22 reactions.
The model file names no subsystems; reactions are grouped by the subsystem or pathway that their identifiers have in BiGG, VMH, KEGG or MetaCyc, so a group may be only a fragment of its pathway.

- ATP + Oxaloacetate + H+ => ADP + CO2 + Phosphoenolpyruvate in the cytosol. ATP:oxaloacetate carboxy-lyase (transphosphorylating) (EC 4.1.1.49), no gene assigned.
- ADP + Phosphoenolpyruvate => ATP + Pyruvate in the cytosol. ATP:pyruvate O2-phosphotransferase (EC 2.7.1.40), no gene assigned.
- Pyruvate + TPP + H+ => CO2 + 2-Hydroxyethyl-ThPP in the cytosol. pyruvate:thiamin diphosphate acetaldehydetransferase (EC 1.2.4.1, 2.2.1.6, 4.1.1.1), no gene assigned.
- NADH + Pyruvate + H+ => NAD + L-Lactate in the cytosol. (S)-Lactate:NAD+ oxidoreductase (EC 1.1.1.27), no gene assigned.
- CoA + Pyruvate + 2 Oxidizedferredoxin => CO2 + Acetyl-CoA + 2 H+ + 2 Reducedferredoxin in the cytosol. pyruvate:ferredoxin 2-oxidoreductase (CoA-acetylating) (EC 1.2.7.1), no gene assigned.
- 2-Phospho-D-glycerate <=> H2O + Phosphoenolpyruvate in the cytosol. 2-Phospho-D-glycerate hydro-lyase (EC 4.2.1.11), no gene assigned.
- NADP + Ethanol <=> NADPH + H+ + Acetaldehyde in the cytosol. Ethanol:NADP+ oxidoreductase (EC 1.1.1.2, 1.1.1.71), no gene assigned.
- H2O + NAD + Acetaldehyde => NADH + Acetate + 2 H+ in the cytosol. Acetaldehyde:NAD+ oxidoreductase (EC 1.2.1.3, 1.2.1.5), no gene assigned.
- NAD + Ethanol <=> NADH + H+ + Acetaldehyde in the cytosol. Ethanol:NAD+ oxidoreductase (EC 1.1.1.1, 1.1.1.71), no gene assigned.
- Glucose-1-phosphate <=> D-glucose-6-phosphate in the cytosol. alpha-D-Glucose 1-phosphate 1,6-phosphomutase (EC 5.4.2.2, 5.4.2.5), no gene assigned.
- D-glucose-6-phosphate <=> beta-D-Glucose 6-phosphate in the cytosol. alpha-D-Glucose 6-phosphate ketol-isomerase (EC 5.1.3.15, 5.3.1.9), no gene assigned.
- beta-D-Glucose 6-phosphate <=> D-fructose-6-phosphate in the cytosol. beta-D-Glucose 6-phosphate ketol-isomerase (EC 5.3.1.9), no gene assigned.
- Glyceraldehyde3-phosphate <=> Glycerone-phosphate in the cytosol. D-Glyceraldehyde-3-phosphate ketol-isomerase (EC 5.3.1.1), no gene assigned.
- NAD + Phosphate + Glyceraldehyde3-phosphate <=> NADH + 1,3-Bisphospho-D-glycerate in the cytosol. D-Glyceraldehyde-3-phosphate:NAD+ oxidoreductase(phosphorylating) (EC 1.2.1.12, 1.2.1.13, 1.2.1.59), no gene assigned.
- NADP + Phosphate + Glyceraldehyde3-phosphate <=> NADPH + 1,3-Bisphospho-D-glycerate in the cytosol. D-Glyceraldehyde-3-phosphate:NADP+ oxidoreductase(phosphorylating) (EC 1.2.1.12, 1.2.1.13, 1.2.1.59), no gene assigned.
- ADP + 1,3-Bisphospho-D-glycerate => ATP + H+ + 3-Phosphoglycerate in the cytosol. ATP:3-phospho-D-glycerate 1-phosphotransferase (EC 2.7.2.3), no gene assigned.
- 2-Phospho-D-glycerate <=> 3-Phosphoglycerate in the cytosol. 2-Phospho-D-glycerate 2,3-phosphomutase (EC 5.4.2.1, 5.4.2.4), no gene assigned.
- D-Glucose <=> beta-D-Glucose in the cytosol. alpha-D-Glucose 1-epimerase (EC 5.1.3.3), no gene assigned.
- ATP + beta-D-Glucose => ADP + beta-D-Glucose 6-phosphate in the cytosol. ATP:D-glucose 6-phosphotransferase (EC 2.7.1.1, 2.7.1.2), no gene assigned.
- D-Glucose + H+ + Protein N-pros-phosphohistidine => D-glucose-6-phosphate + Protein histidine in the cytosol. Protein-N(pai)-phosphohistidine:sugar N(pai)-phosphotransferase (EC 2.7.1.69), no gene assigned.
- H+ + Salicin + Protein N-pros-phosphohistidine => Salicin-6P + Protein histidine in the cytosol. Protein-N(pai)-phosphohistidine:sugar N(pai)-phosphotransferase (EC 2.7.1.69), no gene assigned.
- H+ + Ursin + Protein N-pros-phosphohistidine => Arbutin-6P + Protein histidine in the cytosol. Protein-N(pai)-phosphohistidine:sugar N(pai)-phosphotransferase (EC 2.7.1.69), no gene assigned.